PEPTIDOGLYCANSYN-PWY2 in Serinicoccus marinus
Subsystem of Serinicoccus-marinus (paromita98/RECONSTRUCTION-OF-GENOME-SCALE-METABOLIC-MODEL), a genome-scale metabolic model of Serinicoccus marinus. It holds 7 reactions and 5 genes.

- L-Glutamate <=> D-Glutamate in the cytosol. glutamate racemase (EC 5.1.1.3), encoded by NZ_CP043808_1_716916_717704. KEGG R00260; MetaNetX MNXR100288.
- ATP + 2 D-Alanine => Phosphate + H+ + ADP + Ala-Ala in the cytosol. D-AlanineD-Alanine ligase (ADP-forming) (EC 6.3.2.4), encoded by NZ_CP043808_1_2146037_2144940. KEGG R01150; MetaNetX MNXR95678.
- H+ + NADH + UDP-N-acetylglucosamine enolpyruvate => NAD + UDP-MurNAc in the cytosol. UDP-N-acetylmuramate:NADP+ oxidoreductase (EC 1.3.1.98, 1.1.1.158), encoded by NZ_CP043808_1_2542222_2541122. MetaNetX MNXR108012.
- ATP + L-Alanine + UDP-MurNAc => Phosphate + H+ + ADP + UDP-N-acetylmuramoyl-L-alanine in the cytosol. UDP-N-acetylmuramate:L-alanine ligase (ADP-forming) (EC 6.3.2.8), encoded by NZ_CP043808_1_1051083_1052357. MetaNetX MNXR105039.
- H+ + NADPH + UDP-N-acetylglucosamine enolpyruvate => NADP + UDP-MurNAc in the cytosol. UDP-N-acetylmuramate:NADP+ oxidoreductase (EC 1.3.1.98, 1.1.1.158), encoded by NZ_CP043808_1_2542222_2541122. MetaNetX MNXR105041.
- UDP-N-acetylglucosamine + Undecaprenyl-diphospho-N-acetylmuramoyl-L-alanyl-D-glutamyl-meso-2-6-diaminopimeloyl-D-alanyl-D-alanine <=> UDP + Undecaprenyl-diphospho-N-acetylmuramoyl--N-acetylglucosamine-L-ala-D-glu-meso-2-6-diaminopimeloyl-D-ala-D-ala in the cytosol. UDP-N-acetyl-D-glucosamine:undecaprenyl-diphospho-N-acetylmuramoyl-L-alanyl-gamma-D-glutamyl-meso-2,6-diaminopimeloyl-D-alanyl-D-alanine 4-beta-N-acetylglucosaminlytransferase (EC 2.4.1.227), encoded by NZ_CP043808_1_1049980_1051041.
- UDP-N-acetylglucosamine + MurAc(oyl-L-Ala-D-gamma-Glu-L-Lys-D-Ala-D-Ala)-diphospho- undecaprenol <=> UDP + Undecaprenyl-diphospho-N-acetylmuramoyl-(N-acetylglucosamine)-L-alanyl-gamma-D-glutamyl-L-lysyl-D-alanyl-D-alanine in the cytosol. UDP-N-acetyl-D-glucosamine:N-acetyl-alpha-D-muramyl(oyl-L-Ala-gamma-D-Glu-L-Lys-D-Ala-D-Ala)-diphosphoundecaprenol 4-beta-N-acetylglucosaminlytransferase (EC 2.4.1.227), encoded by NZ_CP043808_1_1049980_1051041. KEGG R05662, R06173; MetaNetX MNXR105036.